Path2Models BMID000000140313: Phosphonate and phosphinate metabolism
Organism: Streptomyces bingchenggensis (strain BCW-1)
1 reaction and 2 genes.
The model assigns no subsystems; reactions are grouped by the KEGG pathway of their KEGG reaction, so a group may be only a fragment of its pathway. Arrows are two-way because the pipeline did not curate directions.

1. acetyl-CoA:demethylphosphinothricin N-acetyltransferase (MNXR18463_i), EC 2.3.1.-
   H(+) + CoA + N-acetyl demethylphosphinothricin ⇌ acetyl-CoA(4-) + demethyl-phosphinothricin  (intracellular)
   Genes: SBI_09013 or SBI_09433

Genes: SBI_09013, SBI_09433